Pyrimidine metabolism in Latilactobacillus curvatus
Subsystem of Latilactobacillus_curvatus_ELA214061_testmultiplegenomes (TheMEMOLab/SalmonMicrobialGenomeAtlas_SMGA), a genome-scale metabolic model of Latilactobacillus curvatus. It holds 49 reactions and 28 genes.
The model file names no subsystems; reactions are grouped by the subsystem or pathway that their identifiers have in BiGG, VMH, KEGG or MetaCyc, so a group may be only a fragment of its pathway.

reaction | equation | compartment | EC | gene rule | PMID
ATP UDP phosphotransferase | ATP + UDP => ADP + UTP | cytosol | 2.7.4.6 | unknown gene | -
UTP cytidine 5 phosphotransferase | UTP + Cytidine => H+ + UDP + CMP | cytosol | 2.7.1.48 | Latilactobacillus_curvatus_ELA214061__testmultiplegenomes.RAST.CDS.537 | -
UTP ammonia ligase ADP forming | ATP + Ammonium + UTP => ADP + Phosphate + 2 H+ + CTP | cytosol | 6.3.4.2 | Latilactobacillus_curvatus_ELA214061__testmultiplegenomes.RAST.CDS.470 | -
2 Deoxyuridine 5 triphosphate oxydized thioredoxin 2 oxidoreductase | CTP + Reduced thioredoxin => H2O + DCTP + Oxidized thioredoxin | cytosol | 1.17.4.2 | Latilactobacillus_curvatus_ELA214061__testmultiplegenomes.RAST.CDS.1333 | -
dCTP uridine 5 phosphotransferase | Uridine + DCTP <=> H+ + UMP + DCDP | cytosol | 2.7.1.48 | Latilactobacillus_curvatus_ELA214061__testmultiplegenomes.RAST.CDS.537 | -
ATP dCMP phosphotransferase | ATP + H+ + DCMP <=> ADP + DCDP | cytosol | 2.7.4.14, 2.7.4.25 | Latilactobacillus_curvatus_ELA214061__testmultiplegenomes.RAST.CDS.648 | -
dCTP cytidine 5 phosphotransferase | Cytidine + DCTP <=> H+ + CMP + DCDP | cytosol | 2.7.1.48 | Latilactobacillus_curvatus_ELA214061__testmultiplegenomes.RAST.CDS.537 | -
ATP UMP phosphotransferase | ATP + H+ + UMP <=> ADP + UDP | cytosol | 2.7.4.14, 2.7.4.22, 2.7.4.4 | Latilactobacillus_curvatus_ELA214061__testmultiplegenomes.RAST.CDS.238 | -
ITP uridine 5 phosphotransferase | ITP + Uridine <=> H+ + UMP + IDP | cytosol | 2.7.1.48 | Latilactobacillus_curvatus_ELA214061__testmultiplegenomes.RAST.CDS.537 | -
ITP cytidine 5 phosphotransferase | Cytidine + ITP <=> H+ + CMP + IDP | cytosol | 2.7.1.48 | Latilactobacillus_curvatus_ELA214061__testmultiplegenomes.RAST.CDS.537 | -
dATP uridine 5 phosphotransferase | Uridine + DATP <=> H+ + UMP + DADP | cytosol | 2.7.1.48 | Latilactobacillus_curvatus_ELA214061__testmultiplegenomes.RAST.CDS.537 | -
dATP cytidine 5 phosphotransferase | Cytidine + DATP <=> H+ + CMP + DADP | cytosol | 2.7.1.48 | Latilactobacillus_curvatus_ELA214061__testmultiplegenomes.RAST.CDS.537 | -
dGTP uridine 5 phosphotransferase | Uridine + DGTP <=> H+ + UMP + DGDP | cytosol | 2.7.1.48 | Latilactobacillus_curvatus_ELA214061__testmultiplegenomes.RAST.CDS.537 | -
dGTP cytidine 5 phosphotransferase | Cytidine + DGTP <=> H+ + CMP + DGDP | cytosol | 2.7.1.48 | Latilactobacillus_curvatus_ELA214061__testmultiplegenomes.RAST.CDS.537 | -
dUTP uridine 5 phosphotransferase | Uridine + DUTP <=> H+ + UMP + DUDP | cytosol | 2.7.1.48 | Latilactobacillus_curvatus_ELA214061__testmultiplegenomes.RAST.CDS.537 | -
ATP dUMP phosphotransferase | ATP + H+ + DUMP <=> ADP + DUDP | cytosol | 2.7.4.4, 2.7.4.9 | Latilactobacillus_curvatus_ELA214061__testmultiplegenomes.RAST.CDS.417 | -
dUTP cytidine 5 phosphotransferase | Cytidine + DUTP <=> H+ + CMP + DUDP | cytosol | 2.7.1.48 | Latilactobacillus_curvatus_ELA214061__testmultiplegenomes.RAST.CDS.537 | -
NADPH oxidized thioredoxin oxidoreductase | H+ + NADPH + Oxidized thioredoxin <=> NADP+ + Reduced thioredoxin | cytosol | 1.6.4.5, 1.8.1.9 | Latilactobacillus_curvatus_ELA214061__testmultiplegenomes.RAST.CDS.986 or Latilactobacillus_curvatus_ELA214061__testmultiplegenomes.RAST.CDS.1589 | -
2 Deoxyuridine 5 triphosphate oxydized thioredoxin 2 oxidoreductase | UTP + Reduced thioredoxin => H2O + DUTP + Oxidized thioredoxin | cytosol | 1.17.4.2 | Latilactobacillus_curvatus_ELA214061__testmultiplegenomes.RAST.CDS.1333 | -
dUTP nucleotidohydrolase | H2O + DUTP => 2 H+ + Diphosphate + DUMP | cytosol | 3.6.1.19, 3.6.1.23 | Latilactobacillus_curvatus_ELA214061__testmultiplegenomes.RAST.CDS.791 | -
5 10 Methylenetetrahydrofolate dUMP C methyltransferase | 5,10-Methylenetetrahydrofolate + DUMP => 7,8-Dihydrofolate + DTMP | cytosol | 2.1.1.45 | Latilactobacillus_curvatus_ELA214061__testmultiplegenomes.RAST.CDS.662 | -
ATP dTMP phosphotransferase | ATP + H+ + DTMP <=> ADP + DTDP | cytosol | 2.7.4.12, 2.7.4.13, 2.7.4.9 | Latilactobacillus_curvatus_ELA214061__testmultiplegenomes.RAST.CDS.417 | -
ATP dTDP phosphotransferase | ATP + DTDP => ADP + DTTP | cytosol | 2.7.4.6 | unknown gene | -
dTTP cytidine 5 phosphotransferase | Cytidine + DTTP => H+ + CMP + DTDP | cytosol | 2.7.1.48 | Latilactobacillus_curvatus_ELA214061__testmultiplegenomes.RAST.CDS.537 | -
dTTP uridine 5 phosphotransferase | Uridine + DTTP => H+ + UMP + DTDP | cytosol | 2.7.1.48 | Latilactobacillus_curvatus_ELA214061__testmultiplegenomes.RAST.CDS.537 | -
2 Deoxyuridine 5 diphosphate oxidized thioredoxin 2 oxidoreductase | UDP + Reduced thioredoxin => H2O + DUDP + Oxidized thioredoxin | cytosol | 1.17.4.1 | Latilactobacillus_curvatus_ELA214061__testmultiplegenomes.RAST.CDS.1522 and Latilactobacillus_curvatus_ELA214061__testmultiplegenomes.RAST.CDS.1103 and Latilactobacillus_curvatus_ELA214061__testmultiplegenomes.RAST.CDS.1104 | -
2 Deoxycytidine diphosphate oxidized thioredoxin 2 oxidoreductase | CDP + Reduced thioredoxin => H2O + DCDP + Oxidized thioredoxin | cytosol | 1.17.4.1 | Latilactobacillus_curvatus_ELA214061__testmultiplegenomes.RAST.CDS.1104 and Latilactobacillus_curvatus_ELA214061__testmultiplegenomes.RAST.CDS.1103 and Latilactobacillus_curvatus_ELA214061__testmultiplegenomes.RAST.CDS.1522 | -
UTP L glutamine amido ligase ADP forming | ATP + H2O + L-Glutamine + UTP => ADP + Phosphate + 2 H+ + L-Glutamate + CTP | cytosol | 6.3.4.2 | Latilactobacillus_curvatus_ELA214061__testmultiplegenomes.RAST.CDS.470 | -
UTP uridine 5 phosphotransferase | UTP + Uridine => H+ + UDP + UMP | cytosol | 2.7.1.48 | Latilactobacillus_curvatus_ELA214061__testmultiplegenomes.RAST.CDS.537 | -
ATP CMP phosphotransferase | ATP + H+ + CMP <=> ADP + CDP | cytosol | 2.7.4.14, 2.7.4.25 | Latilactobacillus_curvatus_ELA214061__testmultiplegenomes.RAST.CDS.648 | -
ATP cytidine 5 phosphotransferase | ATP + Cytidine => ADP + H+ + CMP | cytosol | 2.7.1.-, 2.7.1.213, 2.7.1.48 | Latilactobacillus_curvatus_ELA214061__testmultiplegenomes.RAST.CDS.537 | -
GTP cytidine 5 phosphotransferase | GTP + Cytidine => H+ + GDP + CMP | cytosol | 2.7.1.-, 2.7.1.48 | Latilactobacillus_curvatus_ELA214061__testmultiplegenomes.RAST.CDS.537 | -
hydrogen carbonate L glutamine amido ligase ADP forming carbamate phosphorylating | 2 ATP + H2O + L-Glutamine + Bicarbonate => 2 ADP + Phosphate + 2 H+ + L-Glutamate + Carbamoyl phosphate | cytosol | 6.3.5.5 | Latilactobacillus_curvatus_ELA214061__testmultiplegenomes.RAST.CDS.709 and Latilactobacillus_curvatus_ELA214061__testmultiplegenomes.RAST.CDS.710 | -
carbamoyl phosphate L aspartate carbamoyltransferase | Carbamoyl phosphate + L-Aspartate => Phosphate + H+ + N-Carbamoyl-L-aspartate | cytosol | 2.1.3.2 | Latilactobacillus_curvatus_ELA214061__testmultiplegenomes.RAST.CDS.712 | -
S dihydroorotate amidohydrolase | H2O + dhor_S <=> H+ + N-Carbamoyl-L-aspartate | cytosol | 3.5.2.3 | Latilactobacillus_curvatus_ELA214061__testmultiplegenomes.RAST.CDS.711 | -
ATP uridine 5 phosphotransferase | ATP + Uridine => ADP + H+ + UMP | cytosol | 2.7.1.48 | Latilactobacillus_curvatus_ELA214061__testmultiplegenomes.RAST.CDS.537 | -
GTP uridine 5 phosphotransferase | GTP + Uridine => H+ + UMP + GDP | cytosol | 2.7.1.48 | Latilactobacillus_curvatus_ELA214061__testmultiplegenomes.RAST.CDS.537 | -
Uridine ribohydrolase | H2O + Uridine <=> Uracil + D-Ribose | cytosol | 3.2.2.3, 3.2.2.8 | Latilactobacillus_curvatus_ELA214061__testmultiplegenomes.RAST.CDS.730 | -
Cytidine ribohydrolase | H2O + Cytidine <=> Cytosine + D-Ribose | cytosol | 3.2.2.3, 3.2.2.8 | Latilactobacillus_curvatus_ELA214061__testmultiplegenomes.RAST.CDS.730 | -
Cytosine aminohydrolase | H2O + H+ + Cytosine => Ammonium + Uracil | cytosol | 3.5.4.1 | Latilactobacillus_curvatus_ELA214061__testmultiplegenomes.RAST.CDS.277 | -
UMP diphosphate phospho alpha D ribosyltransferase | 5-Phospho-alpha-D-ribose 1-diphosphate + Uracil => H+ + Diphosphate + UMP | cytosol | 2.4.2.9 | Latilactobacillus_curvatus_ELA214061__testmultiplegenomes.RAST.CDS.355 and Latilactobacillus_curvatus_ELA214061__testmultiplegenomes.RAST.CDS.714 | -
5 Methylcytosine aminohydrolase | H2O + H+ + 5mtc => Ammonium + Thymine | cytosol | 3.5.4.1 | Latilactobacillus_curvatus_ELA214061__testmultiplegenomes.RAST.CDS.277 | -
ATP thymidine 5 phosphotransferase | ATP + Thymidine => ADP + H+ + DTMP | cytosol | 2.7.1.21 | Latilactobacillus_curvatus_ELA214061__testmultiplegenomes.RAST.CDS.350 | -
dCMP aminohydrolase | H2O + H+ + DCMP => Ammonium + DUMP | cytosol | 3.5.4.12 | Latilactobacillus_curvatus_ELA214061__testmultiplegenomes.RAST.CDS.904 | -
2 Deoxycytidine 5 monophosphate phosphohydrolase | H2O + DCMP => Phosphate + Deoxycytidine | cytosol | 3.1.3.-, 3.1.3.5 | Latilactobacillus_curvatus_ELA214061__testmultiplegenomes.RAST.CDS.988 | -
S dihydroorotate NAD plus oxidoreductase | NAD+ + dhor_S <=> H+ + NADH + Orotate | cytosol | 1.3.1.14, 1.3.3.2 | Latilactobacillus_curvatus_ELA214061__testmultiplegenomes.RAST.CDS.708 or Latilactobacillus_curvatus_ELA214061__testmultiplegenomes.RAST.CDS.707 | -
Orotidine 5 phosphate diphosphate phospho alpha D ribosyl transferase | 5-Phospho-alpha-D-ribose 1-diphosphate + Orotate => H+ + Diphosphate + Orotidine 5'-phosphate | cytosol | 2.4.2.10 | Latilactobacillus_curvatus_ELA214061__testmultiplegenomes.RAST.CDS.705 | -
orotidine 5 phosphate carboxy lyase UMP forming | H+ + Orotidine 5'-phosphate => CO2 + UMP | cytosol | 4.1.1.23 | Latilactobacillus_curvatus_ELA214061__testmultiplegenomes.RAST.CDS.706 | -
ATP deoxyuridine 5 phosphotransferase | ATP + Deoxyuridine => ADP + H+ + DUMP | cytosol | 2.7.1.21 | Latilactobacillus_curvatus_ELA214061__testmultiplegenomes.RAST.CDS.350 | -

Genes: Latilactobacillus_curvatus_ELA214061__testmultiplegenomes.RAST.CDS.238, Latilactobacillus_curvatus_ELA214061__testmultiplegenomes.RAST.CDS.648, Latilactobacillus_curvatus_ELA214061__testmultiplegenomes.RAST.CDS.537, Latilactobacillus_curvatus_ELA214061__testmultiplegenomes.RAST.CDS.470, Latilactobacillus_curvatus_ELA214061__testmultiplegenomes.RAST.CDS.709, Latilactobacillus_curvatus_ELA214061__testmultiplegenomes.RAST.CDS.710, Latilactobacillus_curvatus_ELA214061__testmultiplegenomes.RAST.CDS.706, Latilactobacillus_curvatus_ELA214061__testmultiplegenomes.RAST.CDS.355, Latilactobacillus_curvatus_ELA214061__testmultiplegenomes.RAST.CDS.714, Latilactobacillus_curvatus_ELA214061__testmultiplegenomes.RAST.CDS.277, Latilactobacillus_curvatus_ELA214061__testmultiplegenomes.RAST.CDS.730, Latilactobacillus_curvatus_ELA214061__testmultiplegenomes.RAST.CDS.712, Latilactobacillus_curvatus_ELA214061__testmultiplegenomes.RAST.CDS.350, Latilactobacillus_curvatus_ELA214061__testmultiplegenomes.RAST.CDS.904, Latilactobacillus_curvatus_ELA214061__testmultiplegenomes.RAST.CDS.988, Latilactobacillus_curvatus_ELA214061__testmultiplegenomes.RAST.CDS.708, Latilactobacillus_curvatus_ELA214061__testmultiplegenomes.RAST.CDS.707, Latilactobacillus_curvatus_ELA214061__testmultiplegenomes.RAST.CDS.705, Latilactobacillus_curvatus_ELA214061__testmultiplegenomes.RAST.CDS.711, Latilactobacillus_curvatus_ELA214061__testmultiplegenomes.RAST.CDS.417, Latilactobacillus_curvatus_ELA214061__testmultiplegenomes.RAST.CDS.791, Latilactobacillus_curvatus_ELA214061__testmultiplegenomes.RAST.CDS.662, Latilactobacillus_curvatus_ELA214061__testmultiplegenomes.RAST.CDS.1333, Latilactobacillus_curvatus_ELA214061__testmultiplegenomes.RAST.CDS.986, Latilactobacillus_curvatus_ELA214061__testmultiplegenomes.RAST.CDS.1589, Latilactobacillus_curvatus_ELA214061__testmultiplegenomes.RAST.CDS.1522, Latilactobacillus_curvatus_ELA214061__testmultiplegenomes.RAST.CDS.1103, Latilactobacillus_curvatus_ELA214061__testmultiplegenomes.RAST.CDS.1104